A KEGG organism pathway
Organism: Candidatus Phaeomarinibacter ectocarpi (Prokaryotes > Bacteria > Alphaproteobacteria > Phaeomarinibacter)
Derived from the reference map by orthology, which does not show that the pathway is active here.
Only part of this genome's gene assignments is listed here. (part 7 of 7)

Further reactions:
sn-Glycerol 3-phosphate <=> Glycerone phosphate. sn-Glycerol 3-phosphate + NAD+ <=> Glycerone phosphate + NADH + H+ (R00842, EC 1.1.1.94). Catalysed by glycerol-3-phosphate dehydrogenase (NAD(P)+): BN1012_Phect1426.
sn-Glycerol 3-phosphate <=> Glycerone phosphate. sn-Glycerol 3-phosphate + NADP+ <=> Glycerone phosphate + NADPH + H+ (R00844, EC 1.1.1.94). Catalysed by glycerol-3-phosphate dehydrogenase (NAD(P)+): BN1012_Phect1426.
sn-Glycerol 3-phosphate <=> Glycerol. ATP + Glycerol <=> ADP + sn-Glycerol 3-phosphate (R00847, EC 2.7.1.30). Catalysed by glycerol kinase: BN1012_Phect120.
sn-Glycerol 3-phosphate <=> Glycerone phosphate. sn-Glycerol 3-phosphate + FAD <=> Glycerone phosphate + FADH2 (R00848, EC 1.1.5.3). Catalysed by glycerol-3-phosphate dehydrogenase: BN1012_Phect988.
sn-Glycerol 3-phosphate <=> 1-Acyl-sn-glycerol 3-phosphate. Acyl phosphate + sn-Glycerol 3-phosphate <=> 1-Acyl-sn-glycerol 3-phosphate + Orthophosphate (R12241, EC 2.3.1.275). Catalysed by acyl phosphate:glycerol-3-phosphate acyltransferase: BN1012_Phect3214.
Acylglycerone phosphate <=> O-Alkylglycerone phosphate. Acylglycerone phosphate + Long-chain alcohol <=> O-Alkylglycerone phosphate + Long-chain acid anion (R04311, EC 2.5.1.26). Catalysed by alkyldihydroxyacetonephosphate synthase: BN1012_Phect990.
Phosphatidylethanolamine <=> Phosphatidate. Phosphatidylethanolamine + H2O <=> Ethanolamine + Phosphatidate (R02051, EC 3.1.4.4). Catalysed by phospholipase D1/2: BN1012_Phect1803.
Ethanolamine <=> Acetaldehyde. Ethanolamine <=> Acetaldehyde + Ammonia (R00749, EC 4.3.1.7). Catalysed by ethanolamine ammonia-lyase large subunit: BN1012_Phect408; ethanolamine ammonia-lyase small subunit: BN1012_Phect407.
Phosphatidylglycerophosphate <=> Phosphatidylglycerol. Phosphatidylglycerophosphate + H2O <=> Phosphatidylglycerol + Orthophosphate (R02029, EC 3.1.3.27). Catalysed by phosphatidylglycerophosphatase A: BN1012_Phect2853.
CDP-diacylglycerol + Phosphatidylglycerol <=> Cardiolipin. Phosphatidylglycerol + CDP-diacylglycerol <=> Cardiolipin + CMP (R02030, EC 2.7.8.41). Catalysed by cardiolipin synthase (CMP-forming): BN1012_Phect2682.
D-Glucose 6-phosphate <=> D-Fructose 6-phosphate (R00771, EC 5.3.1.9). Catalysed by glucose-6-phosphate isomerase: BN1012_Phect2170.
D-Ornithine <=> 5-Amino-2-oxopentanoic acid. D-Ornithine + 2-Oxo acid <=> 5-Amino-2-oxopentanoic acid + D-Amino acid (R02459, EC 2.6.1.21). Catalysed by D-alanine transaminase: BN1012_Phect2864.
Glutathione <=> Cys-Gly. Glutathione + H2O <=> Cys-Gly + L-Glutamate (R00494, EC 3.4.19.13). Catalysed by gamma-glutamyltranspeptidase / glutathione hydrolase: BN1012_Phect1070, BN1012_Phect1865, BN1012_Phect2700, BN1012_Phect45.
Cys-Gly <=> Glycine + L-Cysteine. Cys-Gly + H2O <=> L-Cysteine + Glycine (R00899, EC 3.4.11.1, 3.4.11.2). Catalysed by leucyl aminopeptidase: BN1012_Phect1688, BN1012_Phect2674; aminopeptidase N: CDO60715.1.
Glutathione <=> (5-L-Glutamyl)-L-amino acid. Glutathione + L-Amino acid <=> Cys-Gly + (5-L-Glutamyl)-L-amino acid (R01262, EC 2.3.2.2). Catalysed by gamma-glutamyltranspeptidase / glutathione hydrolase: BN1012_Phect1070, BN1012_Phect1865, BN1012_Phect2700, BN1012_Phect45.
Glutathione <=> R-S-Glutathione. RX + Glutathione <=> Halide + R-S-Glutathione (R03522, EC 2.5.1.18). Catalysed by glutathione S-transferase: BN1012_Phect1000, BN1012_Phect1486, BN1012_Phect1504, BN1012_Phect1653, BN1012_Phect1660, BN1012_Phect1689, BN1012_Phect1725, BN1012_Phect173, BN1012_Phect1746, BN1012_Phect1875, BN1012_Phect2831, BN1012_Phect2958, BN1012_Phect534, BN1012_Phect537, BN1012_Phect760.
R-S-Glutathione <=> R-S-Cysteinylglycine. R-S-Glutathione + H2O <=> R-S-Cysteinylglycine + L-Glutamate (R03916, EC 2.3.2.2). Catalysed by gamma-glutamyltranspeptidase / glutathione hydrolase: BN1012_Phect1070, BN1012_Phect1865, BN1012_Phect2700, BN1012_Phect45.
R-S-Cysteinylglycine <=> S-Substituted L-cysteine. R-S-Cysteinylglycine + H2O <=> S-Substituted L-cysteine + Glycine (R04951, EC 3.4.11.1, 3.4.11.2). Catalysed by leucyl aminopeptidase: BN1012_Phect1688, BN1012_Phect2674; aminopeptidase N: CDO60715.1.
Glutathione disulfide <=> Glutathione. 2 Glutathione + NADP+ <=> Glutathione disulfide + NADPH + H+ (R00115, EC 1.8.1.7). Catalysed by glutathione reductase (NADPH): BN1012_Phect2544.
Glutathione <=> 5-Oxoproline + Cys-Gly. Glutathione <=> Cys-Gly + 5-Oxoproline (R11861, EC 4.3.2.7). Catalysed by glutathione-specific gamma-glutamylcyclotransferase: BN1012_Phect1052, BN1012_Phect2160, BN1012_Phect2414.
Glutathione disulfide <=> Glutathione. Hydrogen peroxide + 2 Glutathione <=> Glutathione disulfide + 2 H2O (R00274, EC 1.11.1.9). Catalysed by glutathione peroxidase: BN1012_Phect2159.
Glutathione disulfide <=> Glutathione. 2 Glutathione + ROOH <=> Glutathione disulfide + H2O + ROH (R12578, EC 1.11.1.27). Catalysed by glutaredoxin/glutathione-dependent peroxiredoxin: BN1012_Phect2227.
Nitroalkane <=> Nitrite. Ethylnitronate + Oxygen + Reduced FMN <=> Acetaldehyde + Nitrite + FMN + H2O (R00025, EC 1.13.12.16). Catalysed by nitronate monooxygenase: BN1012_Phect2400.
Peptide <=> L-Proline. Peptide + H2O <=> L-Proline + Peptide (R00135, EC 3.4.11.5). Catalysed by proline iminopeptidase: BN1012_Phect2010, BN1012_Phect3255.
L-Asparagine <=> L-Aspartate. ATP + L-Aspartate + L-Glutamine + H2O <=> AMP + Diphosphate + L-Asparagine + L-Glutamate (R00578, EC 6.3.5.4). Catalysed by asparagine synthase (glutamine-hydrolysing): BN1012_Phect1104, BN1012_Phect2291.
ITP <=> IMP. ITP + H2O <=> IMP + Diphosphate (R00720, EC 3.6.1.66). Catalysed by XTP/dITP diphosphohydrolase: BN1012_Phect1602; nucleoside triphosphate diphosphatase: BN1012_Phect2868.
ITP <=> IDP. ATP + IDP <=> ADP + ITP (R00722, EC 2.7.4.6). Catalysed by nucleoside-diphosphate kinase: BN1012_Phect2678.
Ethanol <=> Acetaldehyde. Ethanol + NAD+ <=> Acetaldehyde + NADH + H+ (R00754, EC 1.1.1.1). Catalysed by alcohol dehydrogenase: BN1012_Phect270; S-(hydroxymethyl)glutathione dehydrogenase / alcohol dehydrogenase: BN1012_Phect2967; alcohol dehydrogenase, propanol-preferring: BN1012_Phect2665.
Acyl-[acyl-carrier protein] <=> trans-2,3-Dehydroacyl-[acyl-carrier protein]. Acyl-[acyl-carrier protein] + NADP+ <=> trans-2,3-Dehydroacyl-[acyl-carrier protein] + NADPH + H+ (R01404, EC 1.3.1.10). Catalysed by enoyl-[acyl-carrier protein] reductase I: BN1012_Phect1657, BN1012_Phect2323.
Cob(I)alamin <=> Cobamide coenzyme. ATP + Cob(I)alamin <=> Triphosphate + Cobamide coenzyme (R01492, EC 2.5.1.17). Catalysed by cob(I)alamin adenosyltransferase: BN1012_Phect395.
Deoxycytidine <=> dCMP. dCMP + H2O <=> Deoxycytidine + Orthophosphate (R01664, EC 3.1.3.5, 3.1.3.89). Catalysed by 5'/3'-nucleotidase: BN1012_Phect3003; 5'-nucleotidase: BN1012_Phect2282.
Pyridoxal <=> Pyridoxamine. Pyridoxamine + H2O + Oxygen <=> Pyridoxal + Ammonia + Hydrogen peroxide (R01710, EC 1.4.3.5). Catalysed by pyridoxamine 5'-phosphate oxidase: BN1012_Phect2286, BN1012_Phect2326.
Pyridoxal <=> Pyridoxine. Pyridoxine + Oxygen <=> Pyridoxal + Hydrogen peroxide (R01711, EC 1.4.3.5). Catalysed by pyridoxamine 5'-phosphate oxidase: BN1012_Phect2286, BN1012_Phect2326.
(R)-S-Lactoylglutathione <=> (R)-Lactate. (R)-S-Lactoylglutathione + H2O <=> Glutathione + (R)-Lactate (R01736, EC 3.1.2.6). Catalysed by hydroxyacylglutathione hydrolase: BN1012_Phect1062, BN1012_Phect2872.
O-Acetyl-L-homoserine <=> L-Homoserine. Acetyl-CoA + L-Homoserine <=> CoA + O-Acetyl-L-homoserine (R01776, EC 2.3.1.31). Catalysed by homoserine O-acetyltransferase/O-succinyltransferase: BN1012_Phect1057.
Imidazole-4-acetaldehyde <=> Imidazole-4-acetate. Imidazole-4-acetaldehyde + NAD+ + H2O <=> Imidazole-4-acetate + NADH + H+ (R04065, EC 1.2.1.3). Catalysed by aldehyde dehydrogenase (NAD+): BN1012_Phect2038.
N-Methylhistamine <=> Methylimidazole acetaldehyde. N-Methylhistamine + H2O + Oxygen <=> Methylimidazole acetaldehyde + Ammonia + Hydrogen peroxide (R04674, EC 1.4.3.4). Catalysed by monoamine oxidase: BN1012_Phect596.
Nicotinamide-beta-riboside <=> Nicotinamide D-ribonucleotide. Nicotinamide D-ribonucleotide + H2O <=> Nicotinamide-beta-riboside + Orthophosphate (R02323, EC 3.1.3.5). Catalysed by 5'/3'-nucleotidase: BN1012_Phect3003.
Nicotinamide D-ribonucleotide <=> NAD+. NAD+ + H2O <=> AMP + Nicotinamide D-ribonucleotide (R00103, EC 3.6.1.22, 3.6.1.9). Catalysed by NAD+ diphosphatase: BN1012_Phect75; nucleoside triphosphate diphosphatase: BN1012_Phect2868.
Nicotinamide D-ribonucleotide <=> NAD+. ATP + Nicotinamide D-ribonucleotide <=> Diphosphate + NAD+ (R00137, EC 2.7.7.18). Catalysed by nicotinate-nucleotide adenylyltransferase: BN1012_Phect1232.
Nicotinamide D-ribonucleotide <=> Nicotinate D-ribonucleotide. Nicotinamide D-ribonucleotide + H2O <=> Nicotinate D-ribonucleotide + Ammonia (R02322, EC 3.5.1.42). Catalysed by nicotinamide-nucleotide amidase: C-terminal (BN1012_Phect2852).
Deoxyuridine <=> dUMP. dUMP + H2O <=> Deoxyuridine + Orthophosphate (R02102, EC 3.1.3.5, 3.1.3.89). Catalysed by 5'/3'-nucleotidase: BN1012_Phect3003; 5'-nucleotidase: BN1012_Phect2282.
(R)-S-Lactoylglutathione <=> Methylglyoxal. (R)-S-Lactoylglutathione <=> Glutathione + Methylglyoxal (R02530, EC 4.4.1.5). Catalysed by lactoylglutathione lyase: BN1012_Phect3083.
beta-D-Fructose 6-phosphate <=> alpha-D-Glucose 6-phosphate. alpha-D-Glucose 6-phosphate <=> beta-D-Fructose 6-phosphate (R02740, EC 5.3.1.9). Catalysed by glucose-6-phosphate isomerase: BN1012_Phect2170.
3-Oxoacyl-[acyl-carrier protein] <=> (3R)-3-Hydroxyacyl-[acyl-carrier protein]. (3R)-3-Hydroxyacyl-[acyl-carrier protein] + NADP+ <=> 3-Oxoacyl-[acyl-carrier protein] + NADPH + H+ (R02767, EC 1.1.1.100). Catalysed by 3-oxoacyl-[acyl-carrier protein] reductase: BN1012_Phect1747, BN1012_Phect2071, BN1012_Phect2467, BN1012_Phect2659, BN1012_Phect3080.
(3R)-3-Hydroxyacyl-[acyl-carrier protein] <=> trans-2,3-Dehydroacyl-[acyl-carrier protein]. (3R)-3-Hydroxyacyl-[acyl-carrier protein] <=> trans-2,3-Dehydroacyl-[acyl-carrier protein] + H2O (R10208, EC 4.2.1.59). Catalysed by 3-hydroxyacyl-[acyl-carrier protein] dehydratase / trans-2-decenoyl-[acyl-carrier protein] isomerase: BN1012_Phect1659; 3-hydroxyacyl-[acyl-carrier-protein] dehydratase: BN1012_Phect2793.
UDP-N-acetylmuramoyl-L-alanine <=> UDP-N-acetylmuramoyl-L-alanyl-D-glutamate. ATP + UDP-N-acetylmuramoyl-L-alanine + D-Glutamate <=> ADP + Orthophosphate + UDP-N-acetylmuramoyl-L-alanyl-D-glutamate (R02783, EC 6.3.2.9). Catalysed by UDP-N-acetylmuramoylalanine--D-glutamate ligase: BN1012_Phect467.
UDP-N-acetylmuramoyl-L-alanyl-gamma-D-glutamyl-L-lysine <=> UDPMurNAc(oyl-L-Ala-D-gamma-Glu-L-Lys-D-Ala-D-Ala). ATP + UDP-N-acetylmuramoyl-L-alanyl-gamma-D-glutamyl-L-lysine + D-Alanyl-D-alanine <=> ADP + Orthophosphate + UDPMurNAc(oyl-L-Ala-D-gamma-Glu-L-Lys-D-Ala-D-Ala) (R04573, EC 6.3.2.10). Catalysed by UDP-N-acetylmuramoyl-tripeptide--D-alanyl-D-alanine ligase: BN1012_Phect469.
UDPMurNAc(oyl-L-Ala-D-gamma-Glu-L-Lys-D-Ala-D-Ala) <=> MurAc(oyl-L-Ala-D-gamma-Glu-L-Lys-D-Ala-D-Ala)-diphospho-undecaprenol. UDPMurNAc(oyl-L-Ala-D-gamma-Glu-L-Lys-D-Ala-D-Ala) + di-trans,poly-cis-Undecaprenyl phosphate <=> UMP + MurAc(oyl-L-Ala-D-gamma-Glu-L-Lys-D-Ala-D-Ala)-diphospho-undecaprenol (R05629, EC 2.7.8.13). Catalysed by phospho-N-acetylmuramoyl-pentapeptide-transferase: BN1012_Phect468.
MurAc(oyl-L-Ala-D-gamma-Glu-L-Lys-D-Ala-D-Ala)-diphospho-undecaprenol <=> Undecaprenyl-diphospho-N-acetylmuramoyl-(N-acetylglucosamine)-L-alanyl-gamma-D-glutamyl-L-lysyl-D-alanyl-D-alanine. MurAc(oyl-L-Ala-D-gamma-Glu-L-Lys-D-Ala-D-Ala)-diphospho-undecaprenol + UDP-N-acetyl-alpha-D-glucosamine <=> Undecaprenyl-diphospho-N-acetylmuramoyl-(N-acetylglucosamine)-L-alanyl-gamma-D-glutamyl-L-lysyl-D-alanyl-D-alanine + UDP (R05662, EC 2.4.1.227). Catalysed by UDP-N-acetylglucosamine--N-acetylmuramyl-(pentapeptide) pyrophosphoryl-undecaprenol N-acetylglucosamine transferase: BN1012_Phect465.
XTP <=> Xanthosine 5'-phosphate. XTP + H2O <=> Xanthosine 5'-phosphate + Diphosphate (R02720, EC 3.6.1.66). Catalysed by XTP/dITP diphosphohydrolase: BN1012_Phect1602.
5-Hydroxyindoleacetaldehyde <=> Serotonin. Serotonin + H2O + Oxygen <=> 5-Hydroxyindoleacetaldehyde + Ammonia + Hydrogen peroxide (R02908, EC 1.4.3.4). Catalysed by monoamine oxidase: BN1012_Phect596.
Pantetheine <=> Pantetheine 4'-phosphate. ATP + Pantetheine <=> ADP + Pantetheine 4'-phosphate (R02971, EC 2.7.1.33). Catalysed by type III pantothenate kinase: BN1012_Phect2770.
UDP-N-acetylmuramoyl-L-alanine <=> UDP-N-acetylmuramate. ATP + UDP-N-acetylmuramate + L-Alanine <=> ADP + Orthophosphate + UDP-N-acetylmuramoyl-L-alanine (R03193, EC 6.3.2.8). Catalysed by UDP-N-acetylmuramate--alanine ligase: BN1012_Phect464.
4-Trimethylammoniobutanal <=> 4-Trimethylammoniobutanoate. 4-Trimethylammoniobutanal + NAD+ + H2O <=> 4-Trimethylammoniobutanoate + NADH + H+ (R03283, EC 1.2.1.3). Catalysed by aldehyde dehydrogenase (NAD+): BN1012_Phect2038.
2-Carboxy-2,5-dihydro-5-oxofuran-2-acetate <=> 2-Oxo-2,3-dihydrofuran-5-acetate. 2-Carboxy-2,5-dihydro-5-oxofuran-2-acetate <=> 2-Oxo-2,3-dihydrofuran-5-acetate + CO2 (R03470, EC 4.1.1.44). Catalysed by 4-carboxymuconolactone decarboxylase: BN1012_Phect1403.
2',3'-Cyclic AMP <=> 3'-AMP. 2',3'-Cyclic AMP + H2O <=> 3'-AMP (R03537, EC 3.1.4.16). Catalysed by 2',3'-cyclic-nucleotide 2'-phosphodiesterase: BN1012_Phect699.
3'-AMP <=> Adenosine. 3'-AMP + H2O <=> Adenosine + Orthophosphate (R01562, EC 3.1.3.6). Catalysed by 5'/3'-nucleotidase: BN1012_Phect3003.
2',3'-Cyclic UMP <=> 3'-UMP. 2',3'-Cyclic UMP + H2O <=> 3'-UMP (R03538, EC 3.1.4.16). Catalysed by 2',3'-cyclic-nucleotide 2'-phosphodiesterase: BN1012_Phect699.
3'-UMP <=> Uridine. 3'-UMP + H2O <=> Uridine + Orthophosphate (R01877, EC 3.1.3.6). Catalysed by 5'/3'-nucleotidase: BN1012_Phect3003.
Carbamate <=> Carbamoyl phosphate. ATP + Carbamate <=> ADP + Carbamoyl phosphate (R01395, EC 6.3.5.5). Catalysed by carbamoyl-phosphate synthase large subunit: BN1012_Phect514; carbamoyl-phosphate synthase small subunit: BN1012_Phect512.
D-Allose 6-phosphate <=> D-Allulose 6-phosphate (R09030, EC 5.3.1.6). Catalysed by ribose 5-phosphate isomerase B: BN1012_Phect670.
L-Selenocysteine <=> L-Alanine + Hydrogen selenide. L-Selenocysteine + Reduced acceptor <=> Hydrogen selenide + L-Alanine + Acceptor (R03599, EC 4.4.1.16). Catalysed by cysteine desulfurase / selenocysteine lyase: BN1012_Phect2721.
Aminoacetone <=> Methylglyoxal. Aminoacetone + H2O + Oxygen <=> Methylglyoxal + Ammonia + Hydrogen peroxide (R02529, EC 1.4.3.4). Catalysed by monoamine oxidase: BN1012_Phect596.
Phylloquinone <=> Phylloquinol. Phylloquinone + NADH + H+ <=> Phylloquinol + NAD+ (R03816, EC 1.6.5.2). Catalysed by NAD(P)H dehydrogenase (quinone): BN1012_Phect2014.
Glutaminyl-tRNA <=> L-Glutamyl-tRNA(Gln). Glutaminyl-tRNA + L-Glutamate + Orthophosphate + ADP <=> L-Glutamyl-tRNA(Gln) + L-Glutamine + ATP + H2O (R03905, EC 6.3.5.7). Catalysed by aspartyl-tRNA(Asn)/glutamyl-tRNA(Gln) amidotransferase subunit A: BN1012_Phect1520, BN1012_Phect3208; aspartyl-tRNA(Asn)/glutamyl-tRNA(Gln) amidotransferase subunit B: BN1012_Phect3207; aspartyl-tRNA(Asn)/glutamyl-tRNA(Gln) amidotransferase subunit C: BN1012_Phect3209.
2',3'-Cyclic CMP <=> 3'-CMP. 2',3'-Cyclic CMP + H2O <=> 3'-CMP (R03929, EC 3.1.4.16). Catalysed by 2',3'-cyclic-nucleotide 2'-phosphodiesterase: BN1012_Phect699.
3'-CMP <=> Cytidine. 3'-CMP + H2O <=> Cytidine + Orthophosphate (R02370, EC 3.1.3.6). Catalysed by 5'/3'-nucleotidase: BN1012_Phect3003.
3-Hydroxyisovaleryl-CoA <=> 3-Methylcrotonyl-CoA. 3-Hydroxyisovaleryl-CoA <=> 3-Methylcrotonyl-CoA + H2O (R04137, EC 4.2.1.17). Catalysed by enoyl-CoA hydratase: BN1012_Phect1679; 3-hydroxyacyl-CoA dehydrogenase / enoyl-CoA hydratase / 3-hydroxybutyryl-CoA epimerase: BN1012_Phect1961.
(2S,3S)-3-Hydroxy-2-methylbutanoyl-CoA <=> 2-Methylacetoacetyl-CoA. (2S,3S)-3-Hydroxy-2-methylbutanoyl-CoA + NAD+ <=> 2-Methylacetoacetyl-CoA + NADH + H+ (R04203, EC 1.1.1.35). Catalysed by 3-hydroxyacyl-CoA dehydrogenase / enoyl-CoA hydratase / 3-hydroxybutyryl-CoA epimerase: BN1012_Phect1961.
(2S,3S)-3-Hydroxy-2-methylbutanoyl-CoA <=> 2-Methylbut-2-enoyl-CoA. (2S,3S)-3-Hydroxy-2-methylbutanoyl-CoA <=> 2-Methylbut-2-enoyl-CoA + H2O (R04204, EC 4.2.1.17). Catalysed by enoyl-CoA hydratase: BN1012_Phect1679; 3-hydroxyacyl-CoA dehydrogenase / enoyl-CoA hydratase / 3-hydroxybutyryl-CoA epimerase: BN1012_Phect1961.
2-Methylbut-2-enoyl-CoA <=> (S)-2-Methylbutanoyl-CoA. (S)-2-Methylbutanoyl-CoA + Acceptor <=> 2-Methylbut-2-enoyl-CoA + Reduced acceptor (R03172, EC 1.3.8.7). Catalysed by acyl-CoA dehydrogenase: BN1012_Phect1152, BN1012_Phect136, BN1012_Phect1509, BN1012_Phect1892, BN1012_Phect1983, BN1012_Phect2176, BN1012_Phect2469, BN1012_Phect2513, BN1012_Phect2904, BN1012_Phect621, BN1012_Phect957.
O-1-Alk-1-enyl-2-acyl-sn-glycero-3-phosphoethanolamine <=> 2-Acyl-1-(1-alkenyl)-sn-glycero-3-phosphate. O-1-Alk-1-enyl-2-acyl-sn-glycero-3-phosphoethanolamine + H2O <=> 2-Acyl-1-(1-alkenyl)-sn-glycero-3-phosphate + Ethanolamine (R07385, EC 3.1.4.4). Catalysed by phospholipase D1/2: BN1012_Phect1803.
Cortolone <=> Tetrahydrocortisone. Cortolone + NAD+ <=> Tetrahydrocortisone + NADH + H+ (R04831, EC 1.1.1.53). Catalysed by 3alpha(or 20beta)-hydroxysteroid dehydrogenase: BN1012_Phect2465.
Cortol <=> Urocortisol. Cortol + NAD+ <=> Urocortisol + NADH + H+ (R04834, EC 1.1.1.53). Catalysed by 3alpha(or 20beta)-hydroxysteroid dehydrogenase: BN1012_Phect2465.
Pregnanediol <=> Pregnanolone. Pregnanediol + NAD+ <=> Pregnanolone + NADH + H+ (R04847, EC 1.1.1.53). Catalysed by 3alpha(or 20beta)-hydroxysteroid dehydrogenase: BN1012_Phect2465.
3-(3-Hydroxyphenyl)propanoic acid <=> 3-(2,3-Dihydroxyphenyl)propanoate. 3-(3-Hydroxyphenyl)propanoic acid + Oxygen + NADH + H+ <=> 3-(2,3-Dihydroxyphenyl)propanoate + H2O + NAD+ (R06786, EC 1.14.13.127). Catalysed by 3-(3-hydroxy-phenyl)propionate hydroxylase: BN1012_Phect2580.
Phenylpropanoate <=> cis-3-(Carboxy-ethyl)-3,5-cyclo-hexadiene-1,2-diol. Phenylpropanoate + Oxygen + NADH + H+ <=> cis-3-(Carboxy-ethyl)-3,5-cyclo-hexadiene-1,2-diol + NAD+ (R06782, EC 1.14.12.19). Catalysed by 3-phenylpropionate/trans-cinnamate dioxygenase ferredoxin reductase component: BN1012_Phect1850.
5-Hydroxyindoleacetaldehyde <=> 5-Hydroxyindoleacetate. 5-Hydroxyindoleacetaldehyde + NAD+ + H2O <=> 5-Hydroxyindoleacetate + H+ + NADH (R04903, EC 1.2.1.3). Catalysed by aldehyde dehydrogenase (NAD+): BN1012_Phect2038.
5-Hydroxykynurenamine <=> 4,6-Dihydroxyquinoline. 5-Hydroxykynurenamine + H2O + Oxygen <=> 4,6-Dihydroxyquinoline + Ammonia + Hydrogen peroxide + H2O (R04908, EC 1.4.3.4). Catalysed by monoamine oxidase: BN1012_Phect596.
L-Selenocystathionine <=> Selenohomocysteine. L-Selenocystathionine + H2O <=> Selenohomocysteine + Ammonia + Pyruvate (R04941, EC 4.4.1.13). Catalysed by cysteine-S-conjugate beta-lyase: BN1012_Phect3054.
Selenohomocysteine <=> L-Selenomethionine. Selenohomocysteine + 5-Methyltetrahydropteroyltri-L-glutamate <=> L-Selenomethionine + Tetrahydropteroyltri-L-glutamate (R09365, EC 2.1.1.14). Catalysed by 5-methyltetrahydropteroyltriglutamate--homocysteine methyltransferase: BN1012_Phect595.
L-Selenomethionine <=> Selenomethionyl-tRNA(Met). ATP + L-Selenomethionine + tRNA(Met) <=> AMP + Diphosphate + Selenomethionyl-tRNA(Met) (R04773, EC 6.1.1.10). Catalysed by methionyl-tRNA synthetase: BN1012_Phect2884.
2',3'-Cyclic GMP <=> Guanosine 3'-phosphate. 2',3'-Cyclic GMP + H2O <=> Guanosine 3'-phosphate (R05135, EC 3.1.4.16). Catalysed by 2',3'-cyclic-nucleotide 2'-phosphodiesterase: BN1012_Phect699.
Guanosine 3'-phosphate <=> Guanosine. Guanosine 3'-phosphate + H2O <=> Guanosine + Orthophosphate (R02148, EC 3.1.3.6). Catalysed by 5'/3'-nucleotidase: BN1012_Phect3003.
trans-3-Chloroacrylic acid <=> trans-3-Chloroallyl aldehyde. trans-3-Chloroallyl aldehyde + H2O <=> trans-3-Chloroacrylic acid + 2 H+ (R05237, EC 1.2.1.3). Catalysed by aldehyde dehydrogenase (NAD+): BN1012_Phect2038.
trans-3-Chloroallyl aldehyde <=> trans-3-Chloro-2-propene-1-ol. trans-3-Chloro-2-propene-1-ol + NAD+ <=> trans-3-Chloroallyl aldehyde + NADH + H+ (R05233, EC 1.1.1.1). Catalysed by alcohol dehydrogenase: BN1012_Phect270; S-(hydroxymethyl)glutathione dehydrogenase / alcohol dehydrogenase: BN1012_Phect2967; alcohol dehydrogenase, propanol-preferring: BN1012_Phect2665.
trans-3-Chloro-2-propene-1-ol <=> trans-1,3-Dichloropropene. trans-1,3-Dichloropropene + H2O <=> trans-3-Chloro-2-propene-1-ol + Hydrochloric acid (R05367, EC 3.8.1.5). Catalysed by haloalkane dehalogenase: BN1012_Phect1738, BN1012_Phect1773, BN1012_Phect2036, BN1012_Phect602.
cis-3-Chloroacrylic acid <=> cis-3-Chloroallyl aldehyde. cis-3-Chloroallyl aldehyde + H2O <=> cis-3-Chloroacrylic acid + 2 H+ (R05238, EC 1.2.1.3). Catalysed by aldehyde dehydrogenase (NAD+): BN1012_Phect2038.
cis-3-Chloroallyl aldehyde <=> cis-3-Chloro-2-propene-1-ol. cis-3-Chloro-2-propene-1-ol + NAD+ <=> cis-3-Chloroallyl aldehyde + NADH + H+ (R05234, EC 1.1.1.1). Catalysed by alcohol dehydrogenase: BN1012_Phect270; S-(hydroxymethyl)glutathione dehydrogenase / alcohol dehydrogenase: BN1012_Phect2967; alcohol dehydrogenase, propanol-preferring: BN1012_Phect2665.
cis-3-Chloro-2-propene-1-ol <=> cis-1,3-Dichloropropene. cis-1,3-Dichloropropene + H2O <=> cis-3-Chloro-2-propene-1-ol + Hydrochloric acid (R05368, EC 3.8.1.5). Catalysed by haloalkane dehalogenase: BN1012_Phect1738, BN1012_Phect1773, BN1012_Phect2036, BN1012_Phect602.
Chloroacetic acid <=> Chloroacetaldehyde. Chloroacetaldehyde + NAD+ + H2O <=> Chloroacetic acid + NADH + H+ (R05286, EC 1.2.1.3). Catalysed by aldehyde dehydrogenase (NAD+): BN1012_Phect2038.
2-Chloroethanol <=> 1,2-Dichloroethane. 1,2-Dichloroethane + H2O <=> 2-Chloroethanol + Hydrochloric acid (R05284, EC 3.8.1.5). Catalysed by haloalkane dehalogenase: BN1012_Phect1738, BN1012_Phect1773, BN1012_Phect2036, BN1012_Phect602.
Adipyl-CoA <=> 5-Carboxy-2-pentenoyl-CoA. Adipyl-CoA + FAD <=> 5-Carboxy-2-pentenoyl-CoA + FADH2 (R06943, EC 1.3.99.-). Catalysed by acyl-CoA dehydrogenase: BN1012_Phect2534.
cis-2-Chloro-4-carboxymethylenebut-2-en-1,4-olide <=> 2-Chloromaleylacetate. cis-2-Chloro-4-carboxymethylenebut-2-en-1,4-olide + H2O <=> 2-Chloromaleylacetate (R05511, EC 3.1.1.45). Catalysed by carboxymethylenebutenolidase: BN1012_Phect1554.
4-Chlorophenol <=> 4-Chlorocatechol. 4-Chlorophenol + Oxygen + NADPH + H+ <=> 4-Chlorocatechol + NADP+ + H2O (R05441, EC 1.14.13.20). Catalysed by 2,4-dichlorophenol 6-monooxygenase: BN1012_Phect175.
L-Allothreonine <=> Glycine. L-Allothreonine <=> Glycine + Acetaldehyde (R06171, EC 4.1.2.48). Catalysed by threonine aldolase: BN1012_Phect809.
4-Fluoromuconolactone <=> 2-Maleylacetate. 4-Fluoromuconolactone + H2O <=> 2-Maleylacetate + Hydrofluoric acid (R08121, EC 3.1.1.45). Catalysed by carboxymethylenebutenolidase: BN1012_Phect1554.
1D-chiro-Inositol <=> 1-Keto-D-chiro-inositol. 1D-chiro-Inositol + NAD+ <=> 1-Keto-D-chiro-inositol + NADH + H+ (R09951, EC 1.1.1.369). Catalysed by myo-inositol 2-dehydrogenase / D-chiro-inositol 1-dehydrogenase: BN1012_Phect2022.
(S)-2-Aminobutanoate <=> 2-Oxobutanoate. (S)-2-Aminobutanoate + 2-Oxoglutarate <=> 2-Oxobutanoate + L-Glutamate (R10991, EC 2.6.1.42). Catalysed by branched-chain amino acid aminotransferase: BN1012_Phect1077.
(S)-2-Aminobutanoate <=> gamma-L-Glutamyl-L-2-aminobutyrate. ATP + L-Glutamate + (S)-2-Aminobutanoate <=> ADP + Orthophosphate + gamma-L-Glutamyl-L-2-aminobutyrate (R10993, EC 6.3.2.2). Catalysed by glutamate---cysteine ligase: BN1012_Phect2206.
gamma-L-Glutamyl-L-2-aminobutyrate <=> Ophthalmate. ATP + gamma-L-Glutamyl-L-2-aminobutyrate + Glycine <=> ADP + Orthophosphate + Ophthalmate (R10994, EC 6.3.2.3). Catalysed by glutathione synthase: BN1012_Phect1609.
H. pylori KDO2-lipid IVA <=> Stearoyl-KDO2-lipid IVA. Octadecanoyl-[acyl-carrier protein] + H. pylori KDO2-lipid IVA <=> Stearoyl-KDO2-lipid IVA + Acyl-carrier protein (R12193, EC 2.3.1.-). Catalysed by Kdo2-lipid IVA lauroyltransferase/acyltransferase: BN1012_Phect2187.
Acyl-[acyl-carrier protein] <=> Acyl phosphate. Acyl-[acyl-carrier protein] + Orthophosphate <=> Acyl phosphate + Acyl-carrier protein (R12240, EC 2.3.1.274). Catalysed by phosphate acyltransferase: BN1012_Phect3124.
Acyl-[acyl-carrier protein] + Malonyl-[acyl-carrier protein] <=> 3-Oxoacyl-[acyl-carrier protein] + CO2 + Acyl-carrier protein (R02768, EC 2.3.1.179, 2.3.1.41). Catalysed by 3-oxoacyl-[acyl-carrier-protein] synthase I: BN1012_Phect1658; 3-oxoacyl-[acyl-carrier-protein] synthase II: BN1012_Phect2661.
1,3,4,6-Tetrachloro-1,4-cyclohexadiene + H2O <=> 2,4,5-Trichloro-2,5-cyclohexadiene-1-ol + Hydrochloric acid (R05369, EC 3.8.1.5). Catalysed by haloalkane dehalogenase: BN1012_Phect1738, BN1012_Phect1773, BN1012_Phect2036, BN1012_Phect602.
2,4,5-Trichloro-2,5-cyclohexadiene-1-ol + H2O <=> 2,5-Dichloro-2,5-cyclohexadiene-1,4-diol + Hydrochloric acid (R05370, EC 3.8.1.5). Catalysed by haloalkane dehalogenase: BN1012_Phect1738, BN1012_Phect1773, BN1012_Phect2036, BN1012_Phect602.

Other genes on the map:
BN1012_Phect807: Cytochrome c oxidase subunit CcoN [K00404; EC 7.1.1.9]
BN1012_Phect546: Ubiquinol-cytochrome C reductase iron-sulfur subunit [K00411; EC 7.1.1.8]
BN1012_Phect1247: ATP synthase alpha chain [K02111; EC 7.1.2.2, 7.2.2.1]
BN1012_Phect1245: ATP synthase beta chain [K02112; EC 7.1.2.2, 7.2.2.1]
BN1012_Phect1246: ATP synthase gamma chain [K02115]
BN1012_Phect2213: Cytochrome c oxidase polypeptide I (EC 1.9.3.1) [K02274; EC 7.1.1.9]
BN1012_Phect2212: Cytochrome c oxidase polypeptide II (EC 1.9.3.1) [K02275; EC 7.1.1.9]
BN1012_Phect2217: Cytochrome c oxidase polypeptide III (EC 1.9.3.1) [K02276; EC 7.1.1.9]
BN1012_Phect471: Cell division protein FtsI [Peptidoglycan synthetase] [K03587; EC 3.4.16.4]
BN1012_Phect32: Monofunctional biosynthetic peptidoglycan transglycosylase|GT51 [K03814; EC 2.4.99.28]
BN1012_Phect2462: Glycosyl transferase|GT51 [K05366; EC 2.4.99.28, 3.4.16.4]
BN1012_Phect2705: Glycosyl transferase|GT51 [K05366; EC 2.4.99.28, 3.4.16.4]
BN1012_Phect9: Penicillin-binding protein 1A|GT51 [K05366; EC 2.4.99.28, 3.4.16.4]
BN1012_Phect410: Penicillin-binding protein 2 (PBP-2) [K05515; EC 3.4.16.4]
BN1012_Phect2887: D-alanyl-D-alanine carboxypeptidase [K07258; EC 3.4.16.4]
BN1012_Phect3191: D-alanyl-D-alanine carboxypeptidase [K07258; EC 3.4.16.4]
BN1012_Phect367: Cytochrome c, class I precursor [K08738]
BN1012_Phect2025: Alkanesulfonate monooxygenase [K26058; EC 1.14.14.181]

Name of this pathway: Metabolic pathways - Candidatus Phaeomarinibacter ectocarpi
KEGG pathway pect01100

Modules complete in this genome:
Valine/isoleucine biosynthesis, pyruvate => valine / 2-oxobutanoate => isoleucine (M00019)
Serine biosynthesis, glycerate-3P => serine (M00020)
Cysteine biosynthesis, serine => cysteine (M00021)
Shikimate pathway, phosphoenolpyruvate + erythrose-4P => chorismate (M00022)
Tryptophan biosynthesis, chorismate => tryptophan (M00023)
Histidine biosynthesis, PRPP => histidine (M00026)
Ornithine biosynthesis, glutamate => ornithine (M00028)
De novo purine biosynthesis, PRPP + glutamine => IMP (M00048)
Adenine ribonucleotide biosynthesis, IMP => ADP,ATP (M00049)
Guanine ribonucleotide biosynthesis, IMP => GDP,GTP (M00050)
Pyrimidine ribonucleotide biosynthesis, UMP => UDP/UTP,CDP/CTP (M00052)
Cytochrome c oxidase, cbb3-type (M00156)
Deoxyribonucleotide biosynthesis, ADP/GDP/CDP/UDP => dATP/dGTP/dCTP/dUTP (M00053)
ADP-LDmanHep biosynthesis, sedoheptulose-7P => ADP-LDmanHep (M00064)
NADH:quinone oxidoreductase, prokaryotes (M00144)
Succinate dehydrogenase, prokaryotes (M00149)
Citrate cycle, first carbon oxidation, oxaloacetate => 2-oxoglutarate (M00010)
Citrate cycle, second carbon oxidation, 2-oxoglutarate => oxaloacetate (M00011)
Glyoxylate cycle (M00012)
Glycolysis, core module involving three-carbon compounds (M00002)
Gluconeogenesis, oxaloacetate => fructose-6P (M00003)
NAD biosynthesis, aspartate => quinolinate => NAD (M00115)
Glutathione biosynthesis, glutamate => glutathione (M00118)
Pentose phosphate pathway, non-oxidative phase, fructose-6P => ribose-5P (M00007)
Citrate cycle (TCA cycle, Krebs cycle) (M00009)
Lysine biosynthesis, succinyl-DAP pathway, aspartate => lysine (M00016)
Threonine biosynthesis, aspartate => homoserine => threonine (M00018)
Biotin biosynthesis, pimeloyl-ACP/CoA => biotin (M00123)
Lycopene biosynthesis, geranylgeranyl-PP => lycopene (M00097)
Cytochrome c oxidase, prokaryotes (M00155)
Glycine cleavage system (M00621)
Isoleucine biosynthesis, threonine => 2-oxobutanoate => isoleucine (M00570)
F-type ATPase, prokaryotes and chloroplasts (M00157)
Leucine biosynthesis, 2-oxoisovalerate => 2-oxoisocaproate (M00432)
Fatty acid biosynthesis, initiation (M00082)
Fatty acid biosynthesis, elongation (M00083)
Pyruvate oxidation, pyruvate => acetyl-CoA (M00307)
beta-Oxidation (M00087)
Phosphatidylcholine (PC) biosynthesis, PE => PC (M00091)
Phosphatidylethanolamine (PE) biosynthesis, PA => PS => PE (M00093)
CAM (Crassulacean acid metabolism), light (M00169)
Arginine biosynthesis, ornithine => arginine (M00844)
Lipoic acid biosynthesis, plants and bacteria, octanoyl-ACP => dihydrolipoyl-E2/H (M00881)
Pyrimidine deoxyribonucleotide biosynthesis, UDP => dTTP (M00938)
UDP-GlcNAc biosynthesis, prokaryotes, Fru-6P => UDP-GlcNAc (M00909)
UDP-MurNAc biosynthesis, Fru-6P => UDP-MurNAc (M00995)
GDP-L-Fuc biosynthesis, GDP-Man => GDP-L-Fuc (M01016)
PreQ1 biosynthesis, GTP => 7-Aminomethyl-7-deazaguanine (M00988)
UDP-GlcA/GalA biosynthesis, UDP-Glc => UDP-GlcA => UDP-GalA (M00999)
Astaxanthin biosynthesis, beta-carotene => astaxanthin (M01044)
UDP-Galf biosynthesis, UDP-Glc => UDP-Galf (M01004)
Zeaxanthin biosynthesis, lycopene => beta-carotene => zeaxanthin (M01045)
Methylcitrate cycle (M00982)
GDP-Man biosynthesis, Fru-6P => GDP-Man (M01000)

Related pathways:
Glycolysis / Gluconeogenesis; Citrate cycle (TCA cycle); Pentose phosphate pathway; Pentose and glucuronate interconversions; Fructose and mannose metabolism; Galactose metabolism; Ascorbate and aldarate metabolism; Fatty acid biosynthesis; Fatty acid degradation; Ubiquinone and other terpenoid-quinone biosynthesis; Oxidative phosphorylation; Arginine biosynthesis; Purine metabolism; Pyrimidine metabolism; Alanine, aspartate and glutamate metabolism; Glycine, serine and threonine metabolism; Monobactam biosynthesis; Cysteine and methionine metabolism; Valine, leucine and isoleucine degradation; Valine, leucine and isoleucine biosynthesis; Lysine biosynthesis; Lysine degradation; Arginine and proline metabolism; Carbapenem biosynthesis; Histidine metabolism; Tyrosine metabolism; Phenylalanine metabolism; Chlorocyclohexane and chlorobenzene degradation; Benzoate degradation; Fluorobenzoate degradation; Tryptophan metabolism; Phenylalanine, tyrosine and tryptophan biosynthesis; Novobiocin biosynthesis; beta-Alanine metabolism; Taurine and hypotaurine metabolism; Phosphonate and phosphinate metabolism; Selenocompound metabolism; Cyanoamino acid metabolism; D-Amino acid metabolism; Glutathione metabolism; Starch and sucrose metabolism; Amino sugar and nucleotide sugar metabolism; Streptomycin biosynthesis; Polyketide sugar unit biosynthesis; Lipopolysaccharide biosynthesis; O-Antigen nucleotide sugar biosynthesis; Exopolysaccharide biosynthesis; Peptidoglycan biosynthesis; Teichoic acid biosynthesis; Glycerolipid metabolism; Inositol phosphate metabolism; Glycerophospholipid metabolism; Ether lipid metabolism; Sphingolipid metabolism; Pyruvate metabolism; Toluene degradation; Chloroalkane and chloroalkene degradation; Naphthalene degradation; Aminobenzoate degradation; Glyoxylate and dicarboxylate metabolism; Propanoate metabolism; Styrene degradation; Butanoate metabolism; C5-Branched dibasic acid metabolism; One carbon pool by folate; Methane metabolism; Carbon fixation by Calvin cycle; Other carbon fixation pathways; Thiamine metabolism; Riboflavin metabolism; Vitamin B6 metabolism; Nicotinate and nicotinamide metabolism; Pantothenate and CoA biosynthesis; Biotin metabolism; Lipoic acid metabolism; Folate biosynthesis; Porphyrin metabolism; Terpenoid backbone biosynthesis; Limonene degradation; Carotenoid biosynthesis; Pinene, camphor and geraniol degradation; Sesquiterpenoid and triterpenoid biosynthesis; Nitrogen metabolism; Sulfur metabolism; Caprolactam degradation; Biosynthesis of various plant secondary metabolites; Biosynthesis of unsaturated fatty acids
